C_acetobutylicum (DriesClose/Validation-PaRMMoSaHN): adenine and adenosine salvage III
Organism: an organism or community that the file does not name
20 reactions and 6 genes.

- H2O + H+ + Adenosine => NH3 + Inosine in the cytosol. Adenosine aminohydrolase (EC 3.5.4.4), encoded by BCPNCO_15355.
- Phosphate + Inosine <=> Ribose 1-phosphate + HYXN in the cytosol. inosine:phosphate alpha-D-ribosyltransferase (EC 2.4.2.1), encoded by BCPNCO_10610.
- PRPP + HYXN => PPi + H+ + IMP in the cytosol. IMP:diphosphate phospho-D-ribosyltransferase (EC 2.4.2.8), encoded by BCPNCO_16360.
- Phosphate + Deoxyinosine <=> HYXN + deoxyribose-1-phosphate in the cytosol. Deoxyinosine:orthophosphate ribosyltransferase (EC 2.4.2.2, 2.4.2.4), encoded by BCPNCO_08025 or BCPNCO_10610.
- Phosphate + Deoxyguanosine <=> Guanine + deoxyribose-1-phosphate in the cytosol. Deoxyguanosine:orthophosphate ribosyltransferase (EC 2.4.2.2, 2.4.2.4), encoded by BCPNCO_08025 or BCPNCO_10610.
- PRPP + Guanine => PPi + H+ + GMP in the cytosol. GMP:diphosphate 5-phospho-alpha-D-ribosyltransferase (EC 2.4.2.7), encoded by BCPNCO_04625 or BCPNCO_11640 or BCPNCO_16360.
- Phosphate + Guanosine <=> Ribose 1-phosphate + Guanine in the cytosol. guanosine:phosphate alpha-D-ribosyltransferase (EC 2.4.2.1), encoded by BCPNCO_10610.
- Phosphate + Adenosine <=> Adenine + Ribose 1-phosphate in the cytosol. Adenosine:phosphate alpha-D-ribosyltransferase (EC 2.4.2.1), encoded by BCPNCO_10610.
- PRPP + Adenine => PPi + H+ + AMP in the cytosol. AMP:diphosphate phospho-D-ribosyltransferase (EC 2.4.2.7), encoded by BCPNCO_11640 or BCPNCO_16360.
- Phosphate + Deoxyadenosine <=> Adenine + deoxyribose-1-phosphate in the cytosol. Deoxyadenosine:orthophosphate ribosyltransferase (EC 2.4.2.1), encoded by BCPNCO_10610.
- Phosphate + Deoxyuridine <=> Uracil + deoxyribose-1-phosphate in the cytosol. deoxyuridine:orthophosphate 2-deoxy-D-ribosyltransferase (EC 2.4.2.2, 2.4.2.4), encoded by BCPNCO_08025 or BCPNCO_10610.
- Phosphate + Nebularine <=> Ribose 1-phosphate + Purine in the cytosol. purine-nucleoside:phosphate ribosyltransferase (EC 2.4.2.1), encoded by BCPNCO_10610.
- Phosphate + N-Ribosylnicotinamide => H+ + Nicotinamide + Ribose 1-phosphate in the cytosol. N-Ribosylnicotinamide:orthophosphate ribosyltransferase (EC 2.4.2.1), encoded by BCPNCO_10610.
- Phosphate + Nicotinate D-ribonucleoside => H+ + Ribose 1-phosphate + Niacin in the cytosol. Nicotinate D-ribonucleoside:orthophosphate ribosyltransferase (EC 2.4.2.1), encoded by BCPNCO_10610.
- Phosphate + Xanthosine => Ribose 1-phosphate + XAN in the cytosol. Xanthosine:orthophosphate ribosyltransferase (EC 2.4.2.1), encoded by BCPNCO_10610.
- PRPP + XAN => PPi + H+ + XMP in the cytosol. XMP:pyrophosphate phosphoribosyltransferase (EC 2.4.2.22), encoded by BCPNCO_04625 or BCPNCO_16360.
- H2O + H+ + Deoxyadenosine => NH3 + Deoxyinosine in the cytosol. Deoxyadenosine aminohydrolase (EC 3.5.4.4), encoded by BCPNCO_15355.
- PRPP + Mercaptopurine <=> PPi + 6-Thioinosine 5'-monophosphate in the cytosol. 6-thioinosine 5'-monophosphate:diphosphate phospho-D-ribosyltransferase (EC 2.4.2.8), encoded by BCPNCO_16360.
- PRPP + 6-Methylmercaptopurine => PPi + 6-Methylthioinosine-5'-monophosphate in the cytosol. 6-methylthiopurine 5'-monophosphate ribonucleotide:diphosphate phospho-D-ribosyltransferase (EC 2.4.2.8), encoded by BCPNCO_16360.
- PRPP + Thioguanine <=> PPi + 6-Thioguanosine monophosphate in the cytosol. 6-thioguanosine monophosphate:diphosphate phospho-D-ribosyltransferase (EC 2.4.2.8), encoded by BCPNCO_16360.